SRR9205540.asm1 (Gibbons-Lab/2021_microbiome_course_data): Starch and sucrose metabolism
Organism: an organism or community that the file does not name
10 reactions and 11 genes.
The model file names no subsystems; reactions are grouped by the subsystem or pathway that their identifiers have in BiGG, VMH, KEGG or MetaCyc, so a group may be only a fragment of its pathway.

- Cellobiose + H2O <-> 2 D-Glucose in the cytosol. Beta-glucosidase (EC 3.2.1.21, 3.2.1.74), encoded by k141_44_175 or k141_65_68.
- H2O + Maltose 6'-phosphate <-> D-Glucose 6-phosphate + D-Glucose in the cytosol. Maltose 6  phosphate glucosidase (EC 3.2.1.122), no gene assigned.
- ATP + Cellobiose + H2O -> ADP + D-Glucose 6-phosphate + D-Glucose + H+ in the cytosol. Beta-glucoside kinase, encoded by k141_44_38.
- ATP + Maltose <-> ADP + H+ + Alpha-maltose 1-phosphate in the cytosol. RXN-12960, encoded by k141_25_12.
- 2 Alpha-maltose 1-phosphate -> Glycogen 4 units linear glucan + 2 Phosphate in the cytosol. Maltosyltransferase  4 units specific, no gene assigned.
- Glycogen 4 units linear glucan -> Branching glycogen 4 units in the cytosol. 1 4 alpha glucan branching enzyme  glyg4n   bglyg4n, no gene assigned.
- Branching glycogen 4 units -> Glycogen 4 units linear glucan in the cytosol. Glycogen debranching enzyme  bglyg4n   glyg4n, encoded by k141_42_423.
- Branching glycogen 4 units + H2O -> Maltotetraose in the cytosol. Isoamylase, encoded by k141_42_423.
- H2O + Maltose -> 2 D-Glucose in the cytosol. Alpha glucosidase (EC 3.2.1.20), encoded by k141_25_10 or k141_25_11 or k141_25_12 or k141_25_20 or k141_32_184 or k141_42_137.
- Maltose + Phosphate -> H2O + Maltose 6'-phosphate in the cytosol. MNXR86162, encoded by k141_27_43.